419015.54 (emmamglass/ProbioticsAndWomensHealth): Glutathione metabolism
Organism: Alloscardovia omnicolens
4 reactions and 3 genes.
The model file names no subsystems; reactions are grouped by the subsystem or pathway that their identifiers have in BiGG, VMH, KEGG or MetaCyc, so a group may be only a fragment of its pathway.
Gene identifiers with a prefix, such as btp:D805_0471, appear to be sequence matches in KEGG and can belong to other species.

- R-S-Cysteinylglycine + H2O <-> R-S-Alanine + Glycine in the cytosol. Cytosol Aminopeptidase (EC 3.4.11.1, 3.4.11.2, 3.4.11.23), encoded by btp:D805_0471.
- Cys-Gly + H2O <-> Glycine + L-Cysteine in the cytosol. L-cysteinylglycine dipeptidase (EC 3.4.11.1, 3.4.11.2, 3.4.11.23), encoded by btp:D805_0471.
- L-Cysteine + ATP + L-Glutamate -> gamma-Glutamylcysteine + ADP + Phosphate + H+ in the cytosol. Gamma-Glutamylcysteine Synthetase (EC 6.3.2.2), encoded by btp:D805_0493.
- NADP + Isocitrate -> NADPH + CO2 + 2-Oxoglutarate in the cytosol. Isocitrate Dehydrogenase (Nadp+) (EC 1.1.1.42), encoded by smn:SMA_0653.